Tyrosine metabolism in Neisseria cinerea ATCC 14685
Subsystem of AGORA 1.03 Neisseria cinerea ATCC 14685, a genome-scale metabolic model of Neisseria cinerea ATCC 14685. It holds 7 reactions and 6 genes.

reaction | equation | compartment | EC | gene rule | PMID
3, 4-Dihydroxyphenylethyleneglycol:NAD+ Oxidoreductase | 3,4-Dihydroxymandelaldehyde + H+ + NADH <-> 3,4-Dihydroxyphenylethyleneglycol + NAD+ | cytosol | 1.1.1.1 | g.2181.peg.1767 | -
3-Hydroxy-L-Tyrosine Carboxy-Lyase | L-dopa + H+ -> CO2 + dopaminium(1+) | cytosol | 4.1.1.28 | g.2181.peg.692 | -
Arogenate dehydrogenase (NAD+) | L-Arogenate + NAD+ <-> CO2 + NADH + L-tyrosine | cytosol | - | 546262.4.peg.1072 | -
L-Tyrosine Carboxy-Lyase | H+ + L-tyrosine -> CO2 + tyraminium | cytosol | 4.1.1.25, 4.1.1.28 | g.2181.peg.692 | -
Tyrosine Transaminase | 2-Oxoglutarate + L-tyrosine <-> 3-(4-hydroxyphenyl)pyruvate + L-glutamate(1-) | cytosol | 2.6.1.1, 2.6.1.5, 2.6.1.57 | g.2181.peg.1629 or g.2181.peg.290 | -
prephenate dehydrogenase | NAD+ + Prephenate -> 3-(4-hydroxyphenyl)pyruvate + CO2 + NADH | cytosol | 1.3.1.12 | 546262.4.peg.1072 | -
PrephenateNADP+ oxidoreductase(decarboxylating) | NADP+ + Prephenate -> 3-(4-hydroxyphenyl)pyruvate + CO2 + NADPH | cytosol | 1.3.1.13 | g.2181.peg.553 | -